Pyrimidine catabolism in Enterococcus faecalis E99
Subsystem of AGORA2 Enterococcus faecalis E99, a genome-scale metabolic model of Enterococcus faecalis E99, version 2.01. It holds 11 reactions and 11 genes.

1. Cytosine Deaminase, EC 3.5.4.1
   cytosine + Water + proton -> Ammonium + uracil  (cytosol)
   Genes: WM9_RS11510 or WM9_RS07650 or WM9_RS07595 or WM9_RS11505

2. Pyrimidine-Nucleoside Phosphorylase (Uracil), EC 2.4.2.2, 2.4.2.3
   hydrogenphosphate + Uridine <-> alpha-D-Ribose 1-phosphate + uracil  (cytosol)
   Genes: WM9_RS04580

3. pyrimidine nucleoside phosphorylase cytosine, EC 2.4.2.2
   cytosine + alpha-D-Ribose 1-phosphate <-> Cytidine + hydrogenphosphate  (cytosol)
   Genes: WM9_RS04580

4. Cytidine Deaminase, EC 3.5.4.5
   Cytidine + Water + proton -> Ammonium + Uridine  (cytosol)
   Genes: WM9_RS04590

5. DCMP Deaminase, EC 3.5.4.12
   dCMP + Water + proton <-> dUMP + Ammonium  (cytosol)
   Genes: WM9_RS17070

6. Deoxycytidine Deaminase, EC 3.5.4.5
   Deoxycytidine + Water + proton -> Deoxyuridine + Ammonium  (cytosol)
   Genes: WM9_RS04590

7. NAD dependent dihydoorotic acid dehydrogenase
   (S)-dihydroorotate + Nicotinamide adenine dinucleotide -> proton + Nicotinamide adenine dinucleotide - reduced + Orotate  (cytosol)
   Genes: 1169284.3.1662_11.peg or 1169284.3.1663_10.peg

8. Dihydropyrimidinase (5, 6-Dihydrouracil), EC 3.5.2.2
   5,6-dihydrouracil + Water -> N-carbamoyl-beta-alaninate + proton  (cytosol)
   Genes: WM9_RS17505

9. Dihydropyrimidinase (Dihydrothymine), EC 3.5.2.2
   5,6-dihydrothymine + Water -> 3-Ureidoisobutyrate + proton  (cytosol)
   Genes: WM9_RS17505

10. DUTP Diphosphatase, EC 3.6.1.-, 3.6.1.23, 3.6.1.9
   dUTP + Water -> dUMP + proton + Diphosphate  (cytosol)
   Genes: WM9_RS04150

11. 5-Methylcytosine aminohydrolase, EC 3.5.4.1
   5-Methylcytosine + Water + proton -> Ammonium + Thymine  (cytosol)
   Genes: WM9_RS11505 or WM9_RS07595 or WM9_RS07650 or WM9_RS11510

Genes: WM9_RS11510, WM9_RS07650, WM9_RS07595, WM9_RS11505, WM9_RS04590, WM9_RS17070, 1169284.3.1662_11.peg, 1169284.3.1663_10.peg, WM9_RS17505, WM9_RS04150, WM9_RS04580